One subsystem of SRR9219865.asm1 (Gibbons-Lab/2021_microbiome_course_data), a genome-scale metabolic model of an organism or community that the file does not name: 53 reactions and 42 genes.
The model file names no subsystems; reactions are grouped by the subsystem or pathway that their identifiers have in BiGG, VMH, KEGG or MetaCyc, so a group may be only a fragment of its pathway.

- (R)-3-Hydroxyoctanoyl-[acyl-carrier protein] → H2O + Trans-Oct-2-enoyl-[acyl-carrier protein] in the cytosol. 3-hydroxyacyl-[acyl-carrier-protein] dehydratase (n-C8:0) (EC 2.3.1.-, 2.3.1.85, 2.3.1.86, 4.2.1.58, 4.2.1.59, 4.2.1.61), encoded by k141_1318_172 or k141_140_46.
- H+ + NADH + Trans-Oct-2-enoyl-[acyl-carrier protein] → NAD+ + Octanoyl-ACP (n-C8:0ACP) in the cytosol. Enoyl-[acyl-carrier-protein] reductase (NADH) (n-C8:0) (EC 2.3.1.-), encoded by k141_1543_36.
- H2O + Octanoyl-ACP (n-C8:0ACP) → Acyl carrier protein + H+ + Octanoate (n-C8:0) in the cytosol. Fatty-acyl-ACP hydrolase (EC 3.1.2.21), encoded by k141_1420_11.
- Acyl carrier protein + ATP + Tetradecenoate (n-C14:1) → AMP + Diphosphate + Cis-tetradec-7-enoyl-[acyl-carrier protein] (n-C14:1) in the cytosol. Acyl-[acyl-carrier-protein] synthetase  (n-C14:1) (EC 6.2.1.20), encoded by k141_1487_38 or (k141_1318_51 and k141_1487_38).
- H2O + Cis-tetradec-7-enoyl-[acyl-carrier protein] (n-C14:1) → Acyl carrier protein + H+ + Tetradecenoate (n-C14:1) in the cytosol. Fatty-acyl-ACP hydrolase (EC 3.1.2.14), encoded by k141_1420_11 or k141_85_13.
- Acyl carrier protein + ATP + Hexadecenoate (n-C16:1) → AMP + Cis-hexadec-9-enoyl-[acyl-carrier protein] (n-C16:1) + Diphosphate in the cytosol. Acyl-[acyl-carrier-protein] synthetase  (n-C16:1), encoded by k141_1487_38 or (k141_1318_51 and k141_1487_38).
- H2O + Cis-hexadec-9-enoyl-[acyl-carrier protein] (n-C16:1) → Acyl carrier protein + H+ + Hexadecenoate (n-C16:1) in the cytosol. Fatty-acyl-ACP hydrolase (EC 3.1.2.14), encoded by k141_1420_11 or k141_85_13.
- Acyl carrier protein + ATP + Dodecanoate (n-C12:0) → AMP + Dodecanoyl-ACP (n-C12:0ACP) + Diphosphate in the cytosol. Acyl-[acyl-carrier-protein] synthetase  (n-C12:0) (EC 6.2.1.), encoded by k141_1487_38 or (k141_1318_51 and k141_1487_38).
- Dodecanoyl-ACP (n-C12:0ACP) + H2O → Acyl carrier protein + Dodecanoate (n-C12:0) + H+ in the cytosol. Fatty-acyl-ACP hydrolase (EC 3.1.2.21), encoded by k141_1420_11 or k141_85_13.
- Acyl carrier protein + ATP + Octanoate (n-C8:0) → AMP + Octanoyl-ACP (n-C8:0ACP) + Diphosphate in the cytosol. Acyl-[acyl-carrier-protein] synthetase  (n-C8:0) (EC 6.2.1.), encoded by k141_1487_38 or (k141_1318_51 and k141_1487_38).
- H+ + NADPH + Trans-Oct-2-enoyl-[acyl-carrier protein] → NADP+ + Octanoyl-ACP (n-C8:0ACP) in the cytosol. Enoyl-[acyl-carrier-protein] reductase (NADPH) (n-C8:0) (EC 2.3.1.86), encoded by k141_1543_36.
- 2 D-Alanine + ATP ⇌ ADP + D-Alanyl-D-alanine + H+ + Phosphate in the cytosol. D-alanine-D-alanine ligase (reversible) (EC 6.3.2.4), encoded by k141_1410_33 or k141_1599_20.
- D-Alanyl-D-alanine + ATP + UDP-N-acetylmuramoyl-L-alanyl-D-gamma-glutamyl-meso-2,6-diaminopimelate → ADP + H+ + Phosphate + UDP-N-acetylmuramoyl-L-alanyl-D-glutamyl-meso-2,6-diaminopimeloyl-D-alanyl-D-alanine in the cytosol. UDP-N-acetylmuramoyl-L-alanyl-D-glutamyl-meso-2,6-diaminopimeloyl-D-alanyl-D-alanine synthetase (EC 6.3.2.10), encoded by k141_1599_26.
- Undecaprenyl phosphate + UDP-N-acetylmuramoyl-L-alanyl-D-glutamyl-meso-2,6-diaminopimeloyl-D-alanyl-D-alanine → Undecaprenyl-diphospho-N-acetylmuramoyl-L-alanyl-D-glutamyl-meso-2,6-diaminopimeloyl-D-alanyl-D-alanine + UMP in the cytosol. Phospho-N-acetylmuramoyl-pentapeptide-transferase (meso-2,6-diaminopimelate) (EC 2.7.8.13), encoded by k141_1599_25.
- UDP-N-acetyl-D-glucosamine + Undecaprenyl-diphospho-N-acetylmuramoyl-L-alanyl-D-glutamyl-meso-2,6-diaminopimeloyl-D-alanyl-D-alanine → H+ + Undecaprenyl-diphospho-N-acetylmuramoyl-(N-acetylglucosamine)-L-ala-D-glu-meso-2,6-diaminopimeloyl-D-ala-D-ala + UDP in the cytosol. UDP-N-acetylglucosamine-N-acetylmuramyl-(pentapeptide)pyrophosphoryl-undecaprenol N-acetylglucosamine transferase (EC 2.4.1.227), encoded by k141_1599_22.
- Ethanolamine → Acetaldehyde + Ammonium in the cytosol. Ethanolamine ammonia-lyase (EC 4.3.1.7), encoded by k141_1466_38 or (k141_1466_37 and k141_1466_38).
- ATP [cytosol] + CoA [cytosol] + Decanoate (n-C10:0) [periplasm] + H+ [periplasm] → AMP [cytosol] + Decanoyl-CoA (n-C10:0CoA) [cytosol] + H+ [cytosol] + Diphosphate [cytosol]. Fatty-acid-CoA ligase (decanoate transport via vectoral Co-A coupling), encoded by k141_578_1 or k141_590_113 or k141_590_7 or k141_691_76.
- Decanoyl-CoA (n-C10:0CoA) + H2O → CoA + Decanoate (n-C10:0) + H+ in the cytosol. Fatty-acid-CoA thioesterase (decanoate) (EC 3.1.2.2), encoded by k141_1402_9.
- ATP [cytosol] + CoA [cytosol] + Dodecanoate (n-C12:0) [periplasm] + H+ [periplasm] → AMP [cytosol] + Dodecanoyl-CoA (n-C12:0CoA) [cytosol] + H+ [cytosol] + Diphosphate [cytosol]. Fatty-acid-CoA ligase (dodecanoate transport via vectoral Co-A coupling), encoded by k141_578_1 or k141_590_113 or k141_590_7 or k141_691_76.
- Dodecanoyl-CoA (n-C12:0CoA) + H2O → CoA + Dodecanoate (n-C12:0) + H+ in the cytosol. Fatty-acid-CoA thioesterase (dodecanoate) (EC 3.1.2.2), encoded by k141_1402_9.
- ATP [cytosol] + CoA [cytosol] + H+ [periplasm] + Tetradecanoate (n-C14:0) [periplasm] → AMP [cytosol] + H+ [cytosol] + Diphosphate [cytosol] + Tetradecanoyl-CoA (n-C14:0CoA) [cytosol]. Fatty-acid-CoA ligase (tetradecanoate transport via vectoral Co-A coupling), encoded by k141_578_1 or k141_590_113 or k141_590_7 or k141_691_76.
- H2O + Tetradecanoyl-CoA (n-C14:0CoA) → CoA + H+ + Tetradecanoate (n-C14:0) in the cytosol. Fatty-acid-CoA thioesterase (tetradecanoate) (EC 3.1.2.2), encoded by k141_1402_9.
- ATP [cytosol] + CoA [cytosol] + H+ [periplasm] + Tetradecenoate (n-C14:1) [periplasm] → AMP [cytosol] + H+ [cytosol] + Diphosphate [cytosol] + Tetradecenoyl-CoA (n-C14:1CoA) [cytosol]. Fatty-acid-CoA ligase (tetradecenoate transport via vectoral Co-A coupling), encoded by k141_578_1 or k141_590_113 or k141_590_7 or k141_691_76.
- H2O + Tetradecenoyl-CoA (n-C14:1CoA) → CoA + H+ + Tetradecenoate (n-C14:1) in the cytosol. Fatty-acid-CoA thioesterase (tetradecenoate), encoded by k141_1402_9.
- ATP [cytosol] + CoA [cytosol] + H+ [periplasm] + Hexadecanoate (n-C16:0) [periplasm] → AMP [cytosol] + H+ [cytosol] + Palmitoyl-CoA (n-C16:0CoA) [cytosol] + Diphosphate [cytosol]. Fatty-acid-CoA ligase (hexadecanoate transport via vectoral Co-A coupling), encoded by k141_578_1 or k141_590_113 or k141_590_7 or k141_691_76.
- H2O + Palmitoyl-CoA (n-C16:0CoA) → CoA + H+ + Hexadecanoate (n-C16:0) in the cytosol. Fatty-acid-CoA thioesterase (hexadecanoate) (EC 3.1.2.2, 3.1.2.22), encoded by k141_1402_9.
- ATP [cytosol] + CoA [cytosol] + H+ [periplasm] + Hexadecenoate (n-C16:1) [periplasm] → AMP [cytosol] + H+ [cytosol] + Hexadecenoyl-CoA (n-C16:1CoA) [cytosol] + Diphosphate [cytosol]. Fatty-acid-CoA ligase (hexadecenoate transport via vectoral Co-A coupling), encoded by k141_578_1 or k141_590_113 or k141_590_7 or k141_691_76.
- H2O + Hexadecenoyl-CoA (n-C16:1CoA) → CoA + H+ + Hexadecenoate (n-C16:1) in the cytosol. Fatty-acid-CoA thioesterase (hexadecenoate), encoded by k141_1402_9.
- ATP [cytosol] + CoA [cytosol] + H+ [periplasm] + Octadecanoate (n-C18:0) [periplasm] → AMP [cytosol] + H+ [cytosol] + Diphosphate [cytosol] + Stearoyl-CoA (n-C18:0CoA) [cytosol]. Fatty-acid-CoA ligase (octadecanoate transport via vectoral Co-A coupling), encoded by k141_578_1 or k141_590_113 or k141_590_7 or k141_691_76.
- H2O + Stearoyl-CoA (n-C18:0CoA) → CoA + H+ + Octadecanoate (n-C18:0) in the cytosol. Fatty-acid-CoA thioesterase (octadecanoate) (EC 3.1.2.2), encoded by k141_1402_9.
- ATP [cytosol] + CoA [cytosol] + H+ [periplasm] + Octadecenoate (n-C18:1) [periplasm] → AMP [cytosol] + H+ [cytosol] + Octadecenoyl-CoA (n-C18:1CoA) [cytosol] + Diphosphate [cytosol]. Fatty-acid-CoA ligase (octadecenoate transport via vectoral Co-A coupling), encoded by k141_578_1 or k141_590_113 or k141_590_7 or k141_691_76.
- H2O + Octadecenoyl-CoA (n-C18:1CoA) → CoA + H+ + Octadecenoate (n-C18:1) in the cytosol. Fatty-acid-CoA thioesterase (octadecenoate), encoded by k141_1402_9.
- ATP [cytosol] + CoA [cytosol] + H+ [periplasm] + Hexanoate (n-C6:0) [periplasm] → AMP [cytosol] + H+ [cytosol] + Hexanoyl-CoA (n-C6:0CoA) [cytosol] + Diphosphate [cytosol]. Fatty-acid-CoA ligase (hexanoate transport via vectoral Co-A coupling), encoded by k141_578_1 or k141_590_113 or k141_590_7 or k141_691_76.
- H2O + Hexanoyl-CoA (n-C6:0CoA) → CoA + H+ + Hexanoate (n-C6:0) in the cytosol. Fatty-acid-CoA thioesterase (hexanoate), encoded by k141_1402_9.
- ATP [cytosol] + CoA [cytosol] + H+ [periplasm] + Octanoate (n-C8:0) [periplasm] → AMP [cytosol] + H+ [cytosol] + Octanoyl-CoA (n-C8:0CoA) [cytosol] + Diphosphate [cytosol]. Fatty-acid-CoA ligase (octanoate transport via vectoral Co-A coupling), encoded by k141_578_1 or k141_590_113 or k141_590_7 or k141_691_76.
- H2O + Octanoyl-CoA (n-C8:0CoA) → CoA + H+ + Octanoate (n-C8:0) in the cytosol. Fatty-acid-CoA thioesterase (octanoate), encoded by k141_1402_9.
- Acetyl-CoA + D-Glucosamine 1-phosphate → N-Acetyl-D-glucosamine 1-phosphate + CoA + H+ in the cytosol. Glucosamine-1-phosphate N-acetyltransferase (EC 2.3.1.157, 2.3.1.4), encoded by k141_98_17.
- N-Acetyl-D-glucosamine 1-phosphate + H+ + UTP → Diphosphate + UDP-N-acetyl-D-glucosamine in the cytosol. UDP-N-acetylglucosamine diphosphorylase (EC 2.7.7.23), encoded by k141_98_17.
- Phosphoenolpyruvate + UDP-N-acetyl-D-glucosamine → Phosphate + UDP-N-acetyl-3-O-(1-carboxyvinyl)-D-glucosamine in the cytosol. UDP-N-acetylglucosamine 1-carboxyvinyltransferase (EC 2.5.1.7), encoded by k141_339_34.
- H+ + NADPH + UDP-N-acetyl-3-O-(1-carboxyvinyl)-D-glucosamine → NADP+ + UDP-N-acetylmuramate in the cytosol. UDP-N-acetylenolpyruvoylglucosamine reductase (EC 1.3.1.98), encoded by k141_279_45 or k141_76_1.
- L-Alanine + ATP + UDP-N-acetylmuramate → ADP + H+ + Phosphate + UDP-N-acetylmuramoyl-L-alanine in the cytosol. UDP-N-acetylmuramoyl-L-alanine synthetase (EC 6.3.2.8), encoded by k141_1391_19 or k141_1599_21.
- ATP + D-Glutamate + UDP-N-acetylmuramoyl-L-alanine → ADP + H+ + Phosphate + UDP-N-acetylmuramoyl-L-alanyl-D-glutamate in the cytosol. UDP-N-acetylmuramoyl-L-alanyl-D-glutamate synthetase (EC 6.3.2.9), encoded by k141_1599_24.
- Meso-2,6-Diaminoheptanedioate + ATP + UDP-N-acetylmuramoyl-L-alanyl-D-glutamate → ADP + H+ + Phosphate + UDP-N-acetylmuramoyl-L-alanyl-D-gamma-glutamyl-meso-2,6-diaminopimelate in the cytosol. UDP-N-acetylmuramoyl-L-alanyl-D-glutamyl-meso-2,6-diaminopimelate synthetase (EC 6.3.2.13), encoded by k141_1599_27.
- D-Glucose 1-phosphate + H+ + UTP → Diphosphate + UDPglucose in the cytosol. UTP-glucose-1-phosphate uridylyltransferase (irreversible) (EC 2.7.7.64, 2.7.7.9), encoded by k141_1142_53 or k141_197_3 or (k141_1142_50 and k141_197_3).
- D-Fructose 6-phosphate + L-Glutamine → D-Glucosamine 6-phosphate + L-Glutamate in the cytosol. Glutamine-fructose-6-phosphate transaminase (EC 2.6.1.16), encoded by k141_289_1 or k141_98_18.
- D-Glucosamine 1-phosphate ⇌ D-Glucosamine 6-phosphate in the cytosol. Phosphoglucosamine mutase (EC 5.4.2.10), encoded by k141_339_47.
- D-Glutamate ⇌ L-Glutamate in the cytosol. Glutamate racemase (EC 5.1.1.3), encoded by k141_418_74.
- H2O + 1D-myo-Inositol 1-phosphate → Myo-Inositol + Phosphate in the cytosol. Myo-inositol 1-phosphatase (EC 3.1.3.25), encoded by k141_1540_12 or k141_97_18.
- H2O + Undecaprenyl diphosphate → H+ + Phosphate + Undecaprenyl phosphate in the cytosol. Undecaprenyl-diphosphatase, encoded by k141_1421_36 or k141_1543_25 or k141_253_22.
- H2O + Undecaprenyl diphosphate → H+ + Phosphate + Undecaprenyl phosphate in the extracellular space. Undecaprenyl-diphosphatase (periplasm), encoded by k141_253_22.
- GDP-D-mannose + H2O → GDP + H+ + D-Mannose in the cytosol. GDP-mannose mannosyl hydrolase, encoded by k141_1142_41.
- GDP-D-mannose + H2O → GMP + 2 H+ + D-Mannose 1-phosphate in the cytosol. GDP-mannose phyrophosphatase (EC 3.6.1.-, 3.6.1.21), encoded by k141_807_8.
- GDP + H+ + D-Mannose 1-phosphate → GDP-D-mannose + Phosphate in the cytosol. Mannose-1-phosphate guanylyltransferase (GDP) (EC 2.7.7.22), encoded by k141_1142_43 or k141_1142_53.

Genes: k141_1318_172, k141_140_46, k141_1487_38, k141_1318_51, k141_1410_33, k141_1599_20, k141_1543_36, k141_1466_38, k141_1466_37, k141_1420_11, k141_85_13, k141_1402_9, k141_578_1, k141_590_113, k141_590_7, k141_691_76, k141_98_17, k141_1142_53, k141_197_3, k141_1142_50, k141_1142_41, k141_807_8, k141_289_1, k141_98_18, k141_418_74, k141_1142_43, k141_1540_12, k141_97_18, k141_1599_25, k141_339_47, k141_1599_27, k141_339_34, k141_1599_22, k141_1599_24, k141_1391_19, k141_1599_21, k141_279_45, k141_76_1, k141_1421_36, k141_1543_25, k141_253_22, k141_1599_26

Subsystem: Cell Envelope Biosynthesis